Pathway: D-Amino acid metabolism - Microbacterium sp. A8/3-1
KEGG pathway mian00470
Organism: Microbacterium sp. A8/3-1 (Prokaryotes > Bacteria > Actinomycetota > Microbacterium)
Genes are placed on KEGG's reference pathway by orthology. The organism may not use every step.
Only part of this genome's gene assignments is listed here.
Class: Metabolism > Metabolism of other amino acids

## Reactions
* LL-2,6-Diaminoheptanedioate <=> meso-2,6-Diaminoheptanedioate (R02735, EC 5.1.1.7). Catalysed by diaminopimelate epimerase: dapF (ABS642_05245).
